AGORA2 Pseudomonas aeruginosa B136 33: Propanoate metabolism
Organism: Pseudomonas aeruginosa B136 33
17 reactions and 43 genes.
Reactions are grouped by the subsystem they have in other AGORA2 strains.

- 2-Hydroxybutyrate + Nicotinamide adenine dinucleotide <=> 2-Oxobutanoate + proton + Nicotinamide adenine dinucleotide - reduced in the cytoplasm. 2-Hydroxybutyrate:NAD+ Oxidoreductase (EC 1.1.1.27), encoded by G655_RS13195 or G655_RS25250. Rhea 36374; KEGG R01000; MetaNetX MNXR94796.
- Acetoacetate + ATP + Coenzyme A => Acetoacetyl-CoA + AMP + Diphosphate in the cytoplasm. Acetoacetyl Coenzyme A:Acetate Coa-Transferase (EC 6.2.1.16), encoded by G655_RS15170 or G655_RS12305 or WP_015503033.1 or (unknown gene and (WP_015503626.1 or WP_003453903.1 or G655_RS05430 or G655_RS23880 or G655_RS08320 or G655_RS10400 or WP_003091643.1 or G655_RS12305 or WP_015502591.1 or G655_RS17170 or G655_RS08315 or G655_RS12980)). Rhea 16120; KEGG R01357; MetaNetX MNXR95136.
- Water + (S)-methylmalonyl-CoA(5-) <=> Methylmalonate + Coenzyme A + proton in the cytoplasm. (S)-Methylmalonyl-CoA hydrolase, encoded by G655_RS06125 or G655_RS29120 or G655_RS11580. MetaNetX MNXR84987.
- Coenzyme A + 3-oxopropanoate + Nicotinamide adenine dinucleotide phosphate => Acetyl-CoA + Carbon dioxide + Nicotinamide adenine dinucleotide phosphate - reduced in the cytoplasm. 3-Oxopropanoate:NADP+ oxidoreductase (decarboxylating, CoA-acetylating) irreversible, encoded by G655_RS01325.
- Malonyl-CoA + Pyruvate <=> Acetyl-CoA + Oxaloacetate in the cytoplasm. Malonyl CoA pyruvate carboxytransferase, encoded by G655_RS02040 or WP_003084569.1. MetaNetX MNXR14578.
- Water + Oxaloacetate + Propanoyl-CoA => 2-methylcitrate(3-) + Coenzyme A + proton in the cytoplasm. 2-Methylcitrate Synthase (EC 2.3.3.5), encoded by G655_RS21445. Rhea 23783; KEGG R00931; MetaNetX MNXR101417.
- 2-methylcitrate(3-) => (Z)-but-2-ene-1,2,3-tricarboxylate + Water in the cytoplasm. 2-methylcitrate dehydratase (EC 4.2.1.79), encoded by WP_003103059.1 or WP_003134275.1 or G655_RS21460 or G655_RS21450. MetaNetX MNXR33677.
- (Z)-but-2-ene-1,2,3-tricarboxylate + Water => (2S,3R)-3-hydroxybutane-1,2,3-tricarboxylate in the cytoplasm. 2-methylisocitrate dehydratase (EC 4.2.1.99), no gene assigned.
- (2S,3R)-3-hydroxybutane-1,2,3-tricarboxylate <=> Pyruvate + Succinate in the cytoplasm. methylisocitrate lyase (EC 4.1.3.30), encoded by WP_003085630.1 or G655_RS21440. MetaNetX MNXR3442.
- (S)-methylmalonyl-CoA(5-) + Pyruvate <=> Oxaloacetate + Propanoyl-CoA in the cytoplasm. S 2 Methyl 3 oxopropanoyl CoA pyruvate carboxyltransferase, encoded by WP_003084569.1 or G655_RS02040. MetaNetX MNXR84576.
- Flavin adenine dinucleotide oxidized + Propanoyl-CoA <=> Flavin adenine dinucleotide reduced + acryloyl-CoA(4-) in the cytoplasm. Propanoyl-CoA:FAD 2,3-oxidoreductase, encoded by G655_RS13880.
- hydrogenphosphate + Propanoyl-CoA => Coenzyme A + Propanoyl phosphate in the cytoplasm. Phosphate acetyltransferase (EC 2.3.1.8), encoded by G655_RS21245 or WP_003085813.1. MetaNetX MNXR4501.
- ADP + Propanoyl phosphate <=> ATP + Propionate in the cytoplasm. Propionate kinase (EC 2.7.2.1), encoded by WP_003085814.1 or G655_RS21240. MetaNetX MNXR4375.
- ATP + Coenzyme A + Propionate => ADP + hydrogenphosphate + Propanoyl-CoA in the cytoplasm. Acetate Coenzyme A Ligase (ADP-Forming) (EC 6.2.1.13), encoded by G655_RS07000 and (G655_RS25050 or WP_003095161.1 or G655_RS20980 or WP_015503416.1). MetaNetX MNXR95221.
- ATP + Coenzyme A + Propionate => AMP + Propanoyl-CoA + Diphosphate in the cytoplasm. Acetyl Coenzyme A Synthase (Propionate) (EC 6.2.1.17), encoded by G655_RS07000. MetaNetX MNXR95222.
- Coenzyme A + 3-oxopropanoate + Nicotinamide adenine dinucleotide phosphate <=> proton + Malonyl-CoA + Nicotinamide adenine dinucleotide phosphate - reduced in the cytoplasm. 3-Oxopropanoate:NADP+ oxidoreductase (decarboxylating, CoA-acetylating), encoded by G655_RS09250 or G655_RS08270 or WP_015502641.1 or WP_003111187.1 or G655_RS01325. MetaNetX MNXR8994.
- 2-methyl-3-oxopropanoate + Coenzyme A + Nicotinamide adenine dinucleotide => proton + (R)-methylmalonyl-CoA(5-) + Nicotinamide adenine dinucleotide - reduced in the cytoplasm. malonate-semialdehyde dehydrogenase (acetylating), encoded by G655_RS01325. MetaNetX MNXR15324.

Genes: G655_RS13195, G655_RS25250, G655_RS15170, G655_RS12305, WP_015503033.1, WP_015503626.1, WP_003453903.1, G655_RS05430, G655_RS23880, G655_RS08320, G655_RS10400, WP_003091643.1, WP_015502591.1, G655_RS17170, G655_RS08315, G655_RS12980, G655_RS07000, G655_RS25050, WP_003095161.1, G655_RS20980, WP_015503416.1, G655_RS02040, WP_003084569.1, WP_003103059.1, WP_003134275.1, G655_RS21460, G655_RS21450, WP_003085630.1, G655_RS21440, G655_RS21445, G655_RS06125, G655_RS29120, G655_RS11580, G655_RS01325, G655_RS09250, G655_RS08270, WP_015502641.1, WP_003111187.1, WP_003085814.1, G655_RS21240, G655_RS13880, G655_RS21245, WP_003085813.1